Pathway: Pyruvate metabolism - Burkholderia vietnamiensis LMG 10929
KEGG pathway bve00620
Organism: Burkholderia vietnamiensis LMG 10929 (Prokaryotes > Bacteria > Betaproteobacteria > Burkholderia)
Projected from a reference pathway through KEGG orthologs, so not all of it need apply to this organism.
Class: Metabolism > Carbohydrate metabolism

## Pyruvate oxidation, pyruvate => acetyl-CoA (module M00307, complete in this genome)
1) Pyruvate + Thiamin diphosphate => 2-(alpha-Hydroxyethyl)thiamine diphosphate. Pyruvate + Thiamin diphosphate <=> 2-(alpha-Hydroxyethyl)thiamine diphosphate + CO2 (R00014, EC 1.2.4.1). Catalysed by pyruvate dehydrogenase E1 component: aceE (AK36_1751).
2) 2-(alpha-Hydroxyethyl)thiamine diphosphate + Enzyme N6-(lipoyl)lysine <=> [Dihydrolipoyllysine-residue acetyltransferase] S-acetyldihydrolipoyllysine + Thiamin diphosphate (R03270, EC 1.2.4.1). Catalysed by pyruvate dehydrogenase E1 component: aceE.
3) [Dihydrolipoyllysine-residue acetyltransferase] S-acetyldihydrolipoyllysine <=> Acetyl-CoA + Enzyme N6-(dihydrolipoyl)lysine. Acetyl-CoA + Enzyme N6-(dihydrolipoyl)lysine <=> CoA + [Dihydrolipoyllysine-residue acetyltransferase] S-acetyldihydrolipoyllysine (R02569, EC 2.3.1.12). Catalysed by pyruvate dehydrogenase E2 component (dihydrolipoyllysine-residue acetyltransferase): AK36_2080, aceF (AK36_1752).
Alternative to steps 1-3: Pyruvate => Acetyl-CoA. Pyruvate + CoA + NAD+ <=> Acetyl-CoA + CO2 + NADH + H+ (R00209, EC 1.2.1.104). Catalysed by pyruvate dehydrogenase E1 component: aceE; dihydrolipoyl dehydrogenase: lpdA (AK36_2376), lpdA (AK36_1753); pyruvate dehydrogenase E2 component (dihydrolipoyllysine-residue acetyltransferase): AK36_2080, aceF.
4) Enzyme N6-(dihydrolipoyl)lysine <=> Enzyme N6-(lipoyl)lysine. Enzyme N6-(dihydrolipoyl)lysine + NAD+ <=> Enzyme N6-(lipoyl)lysine + NADH + H+ (R07618, EC 1.8.1.4). Catalysed by dihydrolipoyl dehydrogenase: lpdA.

## Phosphate acetyltransferase-acetate kinase pathway, acetyl-CoA => acetate (module M00579, complete in this genome)
1) Acetyl-CoA <=> Acetyl phosphate. Acetyl-CoA + Orthophosphate <=> CoA + Acetyl phosphate (R00230, EC 2.3.1.8). Catalysed by phosphate acetyltransferase: AK36_3526.
2) Acetyl phosphate <=> Acetate. ATP + Acetate <=> ADP + Acetyl phosphate (R00315, EC 2.7.2.1). Catalysed by acetate kinase: ackA (AK36_3527), ackA (AK36_5760).

## CAM (Crassulacean acid metabolism), dark (module M00168, complete in this genome)
1) Phosphoenolpyruvate + CO2 => Oxaloacetate. Orthophosphate + Oxaloacetate <=> H2O + Phosphoenolpyruvate + CO2 (R00345, EC 4.1.1.31). Catalysed by phosphoenolpyruvate carboxylase: AK36_1482.
2) Oxaloacetate <=> (S)-Malate. (S)-Malate + NAD+ <=> Oxaloacetate + NADH + H+ (R00342, EC 1.1.1.37). Catalysed by malate dehydrogenase: mdh (AK36_4401), mdh (AK36_4942).

## Further reactions
(S)-Malate <=> Pyruvate + CO2. (S)-Malate + NADP+ <=> Pyruvate + CO2 + NADPH + H+ (R00216, EC 1.1.1.40). Catalysed by malate dehydrogenase (oxaloacetate-decarboxylating)(NADP+): AK36_526, AK36_201, AK36_3365.
Pyruvate <=> Phosphoenolpyruvate. ATP + Pyruvate + H2O <=> AMP + Phosphoenolpyruvate + Orthophosphate (R00199, EC 2.7.9.2). Catalysed by pyruvate, water dikinase: ppsA (AK36_1896).
Phosphoenolpyruvate => Pyruvate. ATP + Pyruvate <=> ADP + Phosphoenolpyruvate (R00200, EC 2.7.1.40). Catalysed by pyruvate kinase: pyk (AK36_1281).
Acetyl phosphate => Acetate. Acetyl phosphate + H2O <=> Acetate + Orthophosphate (R00317, EC 3.6.1.7). Catalysed by acylphosphatase: AK36_3057.
Acetate <=> Acetyl adenylate. ATP + Acetate <=> Diphosphate + Acetyl adenylate (R00316, EC 6.2.1.1). Catalysed by acetyl-CoA synthetase: acs (AK36_1695), AK36_3426, AK36_5004, acs (AK36_6002).
Acetyl adenylate <=> Acetyl-CoA. Acetyl adenylate + CoA <=> AMP + Acetyl-CoA (R00236, EC 6.2.1.1). Catalysed by acetyl-CoA synthetase: acs, AK36_3426, AK36_5004.
Acetyl-CoA => Acetoacetyl-CoA. 2 Acetyl-CoA <=> CoA + Acetoacetyl-CoA (R00238, EC 2.3.1.16, 2.3.1.9). Catalysed by acetyl-CoA C-acetyltransferase: AK36_1981, thlA (AK36_4684), AK36_2127, AK36_1125, AK36_5006, AK36_5136.
Acetyl-CoA => (R)-2-Hydroxybutane-1,2,4-tricarboxylate. Acetyl-CoA + H2O + 2-Oxoglutarate <=> (R)-2-Hydroxybutane-1,2,4-tricarboxylate + CoA (R00271, EC 2.3.3.14). Catalysed by homocitrate synthase NifV: nifV (AK36_5464).
Acetyl-CoA => (S)-Malate. (S)-Malate + CoA <=> Acetyl-CoA + H2O + Glyoxylate (R00472, EC 2.3.3.9). Catalysed by malate synthase: glcB (AK36_4892), aceB (AK36_1847).
Pyruvate => Acetate. Pyruvate + Ubiquinone + H2O <=> Acetate + Ubiquinol + CO2 (R03145, EC 1.2.5.1). Catalysed by pyruvate dehydrogenase (quinone): AK36_4780, AK36_5320.
Acetate <=> Acetyl-CoA. Succinyl-CoA + Acetate <=> Acetyl-CoA + Succinate (R10343, EC 2.8.3.18). Catalysed by succinyl-CoA:acetate CoA-transferase: AK36_4227.
Acetyl-CoA => Malonyl-CoA. ATP + Acetyl-CoA + HCO3- <=> ADP + Orthophosphate + Malonyl-CoA (R00742, EC 6.4.1.2). Catalysed by acetyl-CoA carboxylase, biotin carboxylase subunit: accC (AK36_226), accC (AK36_4855); acetyl-CoA carboxylase carboxyl transferase subunit alpha: accA (AK36_1811); acetyl-CoA carboxylase carboxyl transferase subunit beta: accD (AK36_4372); acetyl-CoA carboxylase biotin carboxyl carrier protein: accB (AK36_225), AK36_4854.
Acetyl-CoA => alpha-Isopropylmalate. alpha-Isopropylmalate + CoA <=> Acetyl-CoA + 3-Methyl-2-oxobutanoic acid + H2O (R01213, EC 2.3.3.13). Catalysed by 2-isopropylmalate synthase: leuA (AK36_1086), leuA (AK36_1622).
Pyruvate <=> (R)-Lactate. (R)-Lactate + Quinone <=> Pyruvate + Hydroquinone (R11591, EC 1.1.5.12). Catalysed by D-lactate dehydrogenase (quinone): AK36_5701.
(R)-Lactate => Pyruvate. (R)-Lactate + 2 Ferricytochrome c <=> Pyruvate + 2 Ferrocytochrome c + 2 H+ (R00197, EC 1.1.2.4). Catalysed by D-lactate dehydrogenase (cytochrome): AK36_108.
(R)-Lactate <=> Pyruvate. (R)-Lactate + NAD+ <=> Pyruvate + NADH + H+ (R00704, EC 1.1.1.28). Catalysed by D-lactate dehydrogenase (quinone): AK36_5701; D-lactate dehydrogenase: AK36_43.
Phosphoenolpyruvate => Pyruvate. Nucleoside triphosphate + Pyruvate <=> NDP + Phosphoenolpyruvate (R02320, EC 2.7.1.40). Catalysed by pyruvate kinase: pyk.
Oxaloacetate <=> Phosphoenolpyruvate. GTP + Oxaloacetate <=> GDP + Phosphoenolpyruvate + CO2 (R00431, EC 4.1.1.32). Catalysed by phosphoenolpyruvate carboxykinase (GTP): AK36_3875.
Oxaloacetate <=> Phosphoenolpyruvate. ITP + Oxaloacetate <=> IDP + Phosphoenolpyruvate + CO2 (R00726, EC 4.1.1.32). Catalysed by phosphoenolpyruvate carboxykinase (GTP): AK36_3875.
(S)-Malate <=> Fumarate. (S)-Malate <=> Fumarate + H2O (R01082, EC 4.2.1.2). Catalysed by fumarate hydratase, class I: AK36_1692; fumarate hydratase, class II: fumC (AK36_2847).
Ethanol <=> Acetaldehyde. Ethanol + NADP+ <=> Acetaldehyde + NADPH + H+ (R00746, EC 1.1.1.2). Catalysed by alcohol dehydrogenase (NADP+): AK36_813.
Acetaldehyde <=> Acetyl-CoA. Acetaldehyde + CoA + NAD+ <=> Acetyl-CoA + NADH + H+ (R00228, EC 1.2.1.10). Catalysed by acetaldehyde dehydrogenase: AK36_3501.
Acetaldehyde <=> Acetate. Acetaldehyde + NAD+ + H2O <=> Acetate + NADH + H+ (R00710, EC 1.2.1.3). Catalysed by aldehyde dehydrogenase (NAD+): AK36_5844, AK36_1488, AK36_6024, AK36_2171.
Acetaldehyde <=> Acetate. Acetaldehyde + NADP+ + H2O <=> Acetate + NADPH + H+ (R00711, EC 1.2.1.-). Catalysed by aldehyde dehydrogenase: acoD (AK36_628).
Ethanol <=> Acetaldehyde. Ethanol + NAD+ <=> Acetaldehyde + NADH + H+ (R00754, EC 1.1.1.1). Catalysed by alcohol dehydrogenase: AK36_2168; S-(hydroxymethyl)glutathione dehydrogenase / alcohol dehydrogenase: AK36_5894; alcohol dehydrogenase, propanol-preferring: adhA (AK36_3880), AK36_5766, AK36_2168.
(R)-S-Lactoylglutathione => (R)-Lactate. (R)-S-Lactoylglutathione + H2O <=> Glutathione + (R)-Lactate (R01736, EC 3.1.2.6). Catalysed by hydroxyacylglutathione hydrolase: gloB (AK36_2662), AK36_554.
(R)-Lactaldehyde <=> Methylglyoxal. (R)-Lactaldehyde + NAD+ <=> Methylglyoxal + NADH + H+ (R02527, EC 1.1.1.79). Catalysed by glyoxylate/hydroxypyruvate reductase: AK36_953, AK36_5864.
(R)-S-Lactoylglutathione <=> Methylglyoxal. (R)-S-Lactoylglutathione <=> Glutathione + Methylglyoxal (R02530, EC 4.4.1.5). Catalysed by lactoylglutathione lyase: gloA (AK36_1195), AK36_4162.
Ethanol <=> Acetaldehyde. Ethanol + 2 Ferricytochrome c <=> 2 Ferrocytochrome c + Acetaldehyde + 2 H+ (R05198, EC 1.1.2.8). Catalysed by alcohol dehydrogenase (cytochrome c): AK36_5998.
Ethanol => Acetaldehyde. Ethanol + Ubiquinone <=> Acetaldehyde + Ubiquinol (R09479, EC 1.1.5.5). Catalysed by alcohol dehydrogenase (quinone), cytochrome c subunit: AK36_3961, AK36_4124, AK36_5314.

## Other genes on the map
ghrB (AK36_2196): glyoxylate/hydroxypyruvate reductase B [K00090; EC 1.1.1.79, 1.1.1.81, 1.1.1.215]
AK36_2832: D-isomer specific 2-hydroxyacid dehydrogenase, NAD binding domain protein [K00090; EC 1.1.1.79, 1.1.1.81, 1.1.1.215]

## Compounds on the reference map, across all species
Pyruvate; Acetyl-CoA; Acetate; Oxaloacetate; Succinate; Formate; Thiamin diphosphate; Phosphoenolpyruvate; Malonyl-CoA; Acetaldehyde; Fumarate; (S)-Malate; (S)-Lactate; Acetyl phosphate; (R)-Lactate; Acetoacetyl-CoA; (S)-Lactaldehyde; Ethanol; Methylglyoxal; (R)-Lactaldehyde; (R)-2-Hydroxybutane-1,2,4-tricarboxylate; (R)-2-Ethylmalate; alpha-Isopropylmalate; Acetylenedicarboxylate; (R)-S-Lactoylglutathione; 2-Hydroxyethylenedicarboxylate; 2-(alpha-Hydroxyethyl)thiamine diphosphate; Acetyl adenylate; 2-Propylmalate; Enzyme N6-(lipoyl)lysine; Enzyme N6-(dihydrolipoyl)lysine; [Dihydrolipoyllysine-residue acetyltransferase] S-acetyldihydrolipoyllysine

## Modules complete in this genome
Phosphate acetyltransferase-acetate kinase pathway, acetyl-CoA => acetate (M00579)
CAM (Crassulacean acid metabolism), dark (M00168)
Pyruvate oxidation, pyruvate => acetyl-CoA (M00307)

## Related pathways
Glycolysis / Gluconeogenesis; Citrate cycle (TCA cycle); Fatty acid biosynthesis; Alanine, aspartate and glutamate metabolism; Glycine, serine and threonine metabolism; Valine, leucine and isoleucine biosynthesis; Lysine biosynthesis; Glyoxylate and dicarboxylate metabolism; Propanoate metabolism; Butanoate metabolism; Nicotinate and nicotinamide metabolism
